A KEGG organism pathway
Organism: Erwinia tasmaniensis (Prokaryotes > Bacteria > Enterobacteria > Erwinia) (part 2 of 3)
Genes are placed on KEGG's reference pathway by orthology. The organism may not use every step.

## Reaction sequence 15 (genes listed for only part of it)
Step 1: Dimethylallyl diphosphate + Isopentenyl diphosphate <=> Geranyl diphosphate. Dimethylallyl diphosphate + Isopentenyl diphosphate <=> Diphosphate + Geranyl diphosphate (R01658, EC 2.5.1.1). Catalysed by farnesyl diphosphate synthase: ispA (ETA_25260).
Step 2: Geranyl diphosphate + Isopentenyl diphosphate <=> trans,trans-Farnesyl diphosphate. Geranyl diphosphate + Isopentenyl diphosphate <=> Diphosphate + trans,trans-Farnesyl diphosphate (R02003, EC 2.5.1.10). Catalysed by farnesyl diphosphate synthase: ispA.
Step 3: trans,trans-Farnesyl diphosphate + Isopentenyl diphosphate <=> Geranylgeranyl diphosphate. Reaction R02061. No gene is listed for this step.

## Reaction sequence 16 (genes listed for only part of it)
Step 1: L-Aspartate <=> 4-Phospho-L-aspartate. Reaction R00480 (lysC, thrA, metL), as in step 1 of reaction sequence 10.
Step 2: 4-Phospho-L-aspartate <=> L-Aspartate 4-semialdehyde. Reaction R02291 (asd), as in step 2 of reaction sequence 10.
Step 3: L-Aspartate 4-semialdehyde <=> (2S,4S)-4-Hydroxy-2,3,4,5-tetrahydrodipicolinate. L-Aspartate 4-semialdehyde + Pyruvate <=> (2S,4S)-4-Hydroxy-2,3,4,5-tetrahydrodipicolinate + H2O (R10147, EC 4.3.3.7). Catalysed by 4-hydroxy-tetrahydrodipicolinate synthase: dapA (ETA_10660).
Step 4: (2S,4S)-4-Hydroxy-2,3,4,5-tetrahydrodipicolinate <=> 2,3,4,5-Tetrahydrodipicolinate. 2,3,4,5-Tetrahydrodipicolinate + NAD+ + H2O <=> (2S,4S)-4-Hydroxy-2,3,4,5-tetrahydrodipicolinate + NADH + H+ (R04198, EC 1.17.1.8). Catalysed by 4-hydroxy-tetrahydrodipicolinate reductase: dapB (ETA_07160). Alternatively: 2,3,4,5-Tetrahydrodipicolinate + NADP+ + H2O <=> (2S,4S)-4-Hydroxy-2,3,4,5-tetrahydrodipicolinate + NADPH + H+ (R04199, EC 1.17.1.8). Catalysed by 4-hydroxy-tetrahydrodipicolinate reductase: dapB.
Step 5: 2,3,4,5-Tetrahydrodipicolinate <=> LL-2,6-Diaminoheptanedioate. Reaction R07613. No gene is listed for this step.
Step 6: LL-2,6-Diaminoheptanedioate <=> meso-2,6-Diaminoheptanedioate (R02735, EC 5.1.1.7). Catalysed by diaminopimelate epimerase: dapF (ETA_02150).
Step 7: meso-2,6-Diaminoheptanedioate <=> L-Lysine. meso-2,6-Diaminoheptanedioate <=> L-Lysine + CO2 (R00451, EC 4.1.1.20). Catalysed by diaminopimelate decarboxylase: lysA (ETA_27780).

## Reaction sequence 17 (genes listed for only part of it)
Step 1: Ammonia <=> L-Glutamine. ATP + L-Glutamate + Ammonia <=> ADP + Orthophosphate + L-Glutamine (R00253, EC 6.3.1.2). Catalysed by glutamine synthetase: glnA (ETA_00300).
Step 2: L-Glutamine <=> Carbamoyl phosphate. 2 ATP + L-Glutamine + HCO3- + H2O <=> 2 ADP + Orthophosphate + L-Glutamate + Carbamoyl phosphate (R00575, EC 6.3.5.5). Catalysed by carbamoyl-phosphate synthase large subunit: carB (ETA_07190); carbamoyl-phosphate synthase small subunit: carA (ETA_07180).
Step 3: Carbamoyl phosphate <=> L-Citrulline. Carbamoyl phosphate + L-Ornithine <=> Orthophosphate + L-Citrulline (R01398, EC 2.1.3.3). Catalysed by ornithine carbamoyltransferase: argI (ETA_03640).
Step 4: L-Citrulline <=> N-(L-Arginino)succinate. ATP + L-Citrulline + L-Aspartate <=> AMP + Diphosphate + N-(L-Arginino)succinate (R01954, EC 6.3.4.5). Catalysed by argininosuccinate synthase: argG (ETA_01360).
Step 5: N-(L-Arginino)succinate <=> L-Arginine. N-(L-Arginino)succinate <=> Fumarate + L-Arginine (R01086, EC 4.3.2.1). Catalysed by argininosuccinate lyase: argH (ETA_01370).
Step 6: L-Arginine <=> CO2 + Ammonia. Reaction R13308. No gene is listed for this step.

## Reaction sequence 18 (genes listed for only part of it)
Step 1: Acetyl-CoA + Oxaloacetate <=> Citrate. Citrate + CoA <=> Acetyl-CoA + H2O + Oxaloacetate (R00351, EC 2.3.3.1). Catalysed by citrate synthase: gltA (ETA_23090).
Step 2: Citrate <=> cis-Aconitate. Citrate <=> cis-Aconitate + H2O (R01325, EC 4.2.1.3). Catalysed by aconitate hydratase: acnA (ETA_16160); aconitate hydratase 2 / 2-methylisocitrate dehydratase: acnB (ETA_08280).
Step 3: cis-Aconitate <=> Isocitrate. Isocitrate <=> cis-Aconitate + H2O (R01900, EC 4.2.1.3). Catalysed by aconitate hydratase: acnA; aconitate hydratase 2 / 2-methylisocitrate dehydratase: acnB.
Step 4: Isocitrate <=> Glyoxylate. Reaction R00479. No gene is listed for this step.
Step 5: Acetyl-CoA + Glyoxylate => (S)-Malate. Reaction R00472 or R00473 then R10612. No gene is listed for this step.
Step 6: (S)-Malate <=> Oxaloacetate. (S)-Malate + NAD+ <=> Oxaloacetate + NADH + H+ (R00342, EC 1.1.1.37). Catalysed by malate dehydrogenase: mdh (ETA_02980).

## Reaction sequence 19 (genes listed for only part of it)
Step 1: D-Glucose 1-phosphate <=> ADP-glucose. ATP + D-Glucose 1-phosphate <=> Diphosphate + ADP-glucose (R00948, EC 2.7.7.27). Catalysed by glucose-1-phosphate adenylyltransferase: glgC (ETA_32470).
Step 2: ADP-glucose <=> Amylose. ADP-glucose + Amylose <=> ADP + Amylose (R02421, EC 2.4.1.21). Catalysed by starch synthase: glgA (ETA_32460).
Step 3: Amylose <=> Starch (R02110, EC 2.4.1.18). Catalysed by 1,4-alpha-glucan branching enzyme: glgB (ETA_32490).
Step 4: Starch <=> Maltodextrin. Reaction R11261. No gene is listed for this step.
Step 5: Maltodextrin <=> 1-alpha-D-[(1->4)-alpha-D-Glucosyl](n-1)-alpha-D-glucopyranoside. Reaction R01824. No gene is listed for this step.
Step 6: 1-alpha-D-[(1->4)-alpha-D-Glucosyl](n-1)-alpha-D-glucopyranoside <=> alpha,alpha-Trehalose. Reaction R11256. No gene is listed for this step.

## Reaction sequence 20 (genes listed for only part of it)
Step 1: D-Glucose 1-phosphate <=> dTDP-glucose. dTTP + D-Glucose 1-phosphate <=> Diphosphate + dTDP-glucose (R02328, EC 2.7.7.24). Catalysed by glucose-1-phosphate thymidylyltransferase: rmlA (ETA_02020), rffH (ETA_13360).
Step 2: dTDP-glucose <=> dTDP-4-oxo-6-deoxy-D-glucose. dTDP-glucose <=> dTDP-4-oxo-6-deoxy-D-glucose + H2O (R06513, EC 4.2.1.46). Catalysed by dTDP-glucose 4,6-dehydratase: rmlB (ETA_02010), rffG (ETA_13350).
Step 3: dTDP-4-oxo-6-deoxy-D-glucose <=> dTDP-4-dehydro-beta-L-rhamnose. Reaction R06514. No gene is listed for this step.
Step 4: dTDP-4-dehydro-beta-L-rhamnose <=> dTDP-L-rhamnose. Reaction R02777. No gene is listed for this step.

## Further reactions
  3-Oxo-OPC8-CoA <=> OPC6-CoA. OPC6-CoA + Acetyl-CoA <=> CoA + 3-Oxo-OPC8-CoA (R07891, EC 2.3.1.16). Catalysed by acetyl-CoA acyltransferase: fadA (ETA_02450), fadI (ETA_11490).
  3-Oxo-OPC6-CoA <=> OPC4-CoA. OPC4-CoA + Acetyl-CoA <=> CoA + 3-Oxo-OPC6-CoA (R07895, EC 2.3.1.16). Catalysed by acetyl-CoA acyltransferase: fadA, fadI.
  3-Oxo-OPC4-CoA <=> (+)-7-Isojasmonic acid CoA. (+)-7-Isojasmonic acid CoA + Acetyl-CoA <=> CoA + 3-Oxo-OPC4-CoA (R07899, EC 2.3.1.16). Catalysed by acetyl-CoA acyltransferase: fadA, fadI.
  Acetyl-CoA <=> Acetoacetyl-CoA. 2 Acetyl-CoA <=> CoA + Acetoacetyl-CoA (R00238, EC 2.3.1.16, 2.3.1.9). Catalysed by acetyl-CoA C-acetyltransferase: ETA_08240, ETA_24050; acetyl-CoA acyltransferase: fadA, fadI.
  trans-Anhydromevalonate 5-phosphate <=> Isopentenyl phosphate. trans-Anhydromevalonate 5-phosphate <=> Isopentenyl phosphate + CO2 (R12895, EC 4.1.1.126). Catalysed by flavin prenyltransferase: ubiX.
  2-Phosphoglycolate <=> Glycolate. 2-Phosphoglycolate + H2O <=> Glycolate + Orthophosphate (R01334, EC 3.1.3.18). Catalysed by phosphoglycolate phosphatase: ETA_32010.
  Hydrogen peroxide <=> Oxygen. 2 Hydrogen peroxide <=> Oxygen + 2 H2O (R00009, EC 1.11.1.6). Catalysed by catalase: ETA_17240.
  Glyoxylate + L-Glutamate <=> 2-Oxoglutarate + Glycine. Glycine + 2-Oxoglutarate <=> Glyoxylate + L-Glutamate (R00372, EC 2.6.1.-). Catalysed by 2-aminoadipate transaminase: ETA_17300.
  Glycine <=> L-Serine. 5,10-Methylenetetrahydrofolate + Glycine + H2O <=> Tetrahydrofolate + L-Serine (R00945, EC 2.1.2.1). Catalysed by glycine hydroxymethyltransferase: glyA (ETA_10130).
  Hydroxypyruvate <=> D-Glycerate. D-Glycerate + NAD+ <=> Hydroxypyruvate + NADH + H+ (R01388, EC 1.1.1.81). Catalysed by glyoxylate/hydroxypyruvate/2-ketogluconate reductase: tkrA (ETA_34410); glyoxylate/hydroxypyruvate reductase: ycdW (ETA_14400).
  Hydroxypyruvate <=> D-Glycerate. D-Glycerate + NADP+ <=> Hydroxypyruvate + NADPH + H+ (R01392, EC 1.1.1.79, 1.1.1.81). Catalysed by glyoxylate/hydroxypyruvate/2-ketogluconate reductase: tkrA; glyoxylate/hydroxypyruvate reductase: ycdW.
  Glycine <=> Ammonia. Glycine + Tetrahydrofolate + NAD+ <=> 5,10-Methylenetetrahydrofolate + Ammonia + CO2 + NADH + H+ (R01221, EC 1.4.1.27). Catalysed by glycine cleavage system P protein (glycine dehydrogenase): gcvP (ETA_27960); dihydrolipoyl dehydrogenase: lpdA (ETA_08160); glycine cleavage system T protein (aminomethyltransferase): gcvT (ETA_27980); glycine cleavage system H protein: gcvH (ETA_27970).
  Demethylmenaquinol <=> Menaquinol. Demethylmenaquinol + S-Adenosyl-L-methionine <=> Menaquinol + S-Adenosyl-L-homocysteine (R09736, EC 2.1.1.163). Catalysed by demethylmenaquinone methyltransferase / 2-methoxy-6-polyprenyl-1,4-benzoquinol methylase: ubiE.
  3,4-Dihydroxy-L-phenylalanine <=> 4,5-seco-Dopa. 3,4-Dihydroxy-L-phenylalanine + Oxygen <=> 4,5-seco-Dopa (R08836, EC 1.13.11.-). Catalysed by 4,5-DOPA dioxygenase extradiol: ygiD (ETA_04290).
  Anthraniloyl-CoA <=> 2-Methylquinolin-4-ol. Anthraniloyl-CoA + 2 Malonyl-CoA <=> 2-Methylquinolin-4-ol + 3 CO2 + 3 CoA (R12049, EC 2.3.1.-). Catalysed by acyl carrier protein: acpP (ETA_20210), acpM (ETA_26770), ETA_30060.
  Indoleglycerol phosphate <=> Indole. Indoleglycerol phosphate <=> Indole + D-Glyceraldehyde 3-phosphate (R02340, EC 4.2.1.20). Catalysed by tryptophan synthase alpha chain: trpA; tryptophan synthase beta chain: trpB.
  L-Methionine <=> S-Adenosyl-L-methionine. Orthophosphate + Diphosphate + S-Adenosyl-L-methionine <=> ATP + L-Methionine + H2O (R00177, EC 2.5.1.6). Catalysed by S-adenosylmethionine synthetase: metK (ETA_28260).
  Prephenate <=> L-Arogenate. Oxaloacetate + L-Arogenate <=> L-Aspartate + Prephenate (R01731, EC 2.6.1.57). Catalysed by aromatic-amino-acid transaminase: tyrB.
  L-Arogenate <=> L-Phenylalanine. L-Arogenate <=> L-Phenylalanine + H2O + CO2 (R00691, EC 4.2.1.51). Catalysed by chorismate mutase / prephenate dehydratase: pheA.
  L-Lysine <=> Cadaverine. L-Lysine <=> Cadaverine + CO2 (R00462, EC 4.1.1.18). Catalysed by lysine decarboxylase: cadA (ETA_09070); lysine decarboxylase: ETA_30280.
  Cadaverine => N-Hydroxycadaverine. Cadaverine + FADH2 + Oxygen <=> N-Hydroxycadaverine + FAD + H2O (R13598, EC 1.14.13.-). Catalysed by putrescine/cadaverine/1,3-diaminopropane N-hydroxylase: dfoA (ETA_30290).
  L-Glutamate + L-Cysteine => gamma-L-Glutamyl-L-cysteine. ATP + L-Glutamate + L-Cysteine <=> ADP + Orthophosphate + gamma-L-Glutamyl-L-cysteine (R00894, EC 6.3.2.2). Catalysed by glutamate---cysteine ligase: gshA (ETA_26620).
  trans,trans-Farnesyl diphosphate <=> di-trans,poly-cis-Undecaprenyl diphosphate. trans,trans-Farnesyl diphosphate + 8 Isopentenyl diphosphate <=> di-trans,poly-cis-Undecaprenyl diphosphate + 8 Diphosphate (R06447, EC 2.5.1.31). Catalysed by undecaprenyl diphosphate synthase: uppS (ETA_08950).
  trans,trans-Farnesyl diphosphate <=> all-trans-Octaprenyl diphosphate. trans,trans-Farnesyl diphosphate + 5 Isopentenyl diphosphate <=> all-trans-Octaprenyl diphosphate + 5 Diphosphate (R09248, EC 2.5.1.90). Catalysed by octaprenyl-diphosphate synthase: ispB (ETA_03300).
  Acyl-carrier protein + Malonyl-CoA <=> Malonyl-[acyl-carrier protein]. Malonyl-CoA + Acyl-carrier protein <=> CoA + Malonyl-[acyl-carrier protein] (R01626, EC 2.3.1.39). Catalysed by [acyl-carrier-protein] S-malonyltransferase: fabD (ETA_20230).
  Acetyl-CoA <=> Malonyl-CoA. ATP + Acetyl-CoA + HCO3- <=> ADP + Orthophosphate + Malonyl-CoA (R00742, EC 6.4.1.2). Catalysed by acetyl-CoA carboxylase, biotin carboxylase subunit: accC (ETA_02770); acetyl-CoA carboxylase carboxyl transferase subunit alpha: accA (ETA_09060); acetyl-CoA carboxylase carboxyl transferase subunit beta: accD (ETA_11730); acetyl-CoA carboxylase biotin carboxyl carrier protein: accB (ETA_02780).
  Acetate <=> Acetyl-CoA. ATP + Acetate + CoA <=> AMP + Diphosphate + Acetyl-CoA (R00235, EC 6.2.1.1). Catalysed by acetyl-CoA synthetase: acs (ETA_30680).
  Propanoyl-CoA + Acetyl-CoA <=> 2-Methylacetoacetyl-CoA. Propanoyl-CoA + Acetyl-CoA <=> CoA + 2-Methylacetoacetyl-CoA (R00927, EC 2.3.1.16). Catalysed by acetyl-CoA acyltransferase: fadA, fadI.
  cis-beta-D-Glucosyl-2-hydroxycinnamate <=> cis-2-Hydroxycinnamate. cis-beta-D-Glucosyl-2-hydroxycinnamate + H2O <=> cis-2-Hydroxycinnamate + D-Glucose (R04998, EC 3.2.1.21). Catalysed by beta-glucosidase: bglX (ETA_22420).
  Malonyl-CoA <=> Dodecanoyl-[acyl-carrier protein]. Malonyl-CoA + Acetyl-CoA <=> Dodecanoyl-[acyl-carrier protein] (R11671). Catalysed by 3-oxoacyl-[acyl-carrier protein] reductase: fabG (ETA_20220), ETA_30050; [acyl-carrier-protein] S-malonyltransferase: fabD.
  L-Aspartate <=> Oxaloacetate. L-Aspartate + 2-Oxoglutarate <=> Oxaloacetate + L-Glutamate (R00355, EC 2.6.1.1). Catalysed by aspartate aminotransferase: aspC.
  Oxaloacetate <=> Phosphoenolpyruvate. ATP + Oxaloacetate <=> ADP + Phosphoenolpyruvate + CO2 (R00341, EC 4.1.1.49). Catalysed by phosphoenolpyruvate carboxykinase (ATP): pckA (ETA_32170).
  Pyruvate <=> Phosphoenolpyruvate. ATP + Pyruvate + H2O <=> AMP + Phosphoenolpyruvate + Orthophosphate (R00199, EC 2.7.9.2). Catalysed by pyruvate, water dikinase: ppsA (ETA_18240).
  Pyruvate <=> Phosphoenolpyruvate. ATP + Pyruvate <=> ADP + Phosphoenolpyruvate (R00200, EC 2.7.1.40). Catalysed by pyruvate kinase: pykA (ETA_14970), ETA_18130.
  Pyruvate <=> Acetyl-CoA. Pyruvate + CoA + NAD+ <=> Acetyl-CoA + CO2 + NADH + H+ (R00209, EC 1.2.1.104). Catalysed by pyruvate dehydrogenase E1 component: aceE (ETA_08140); dihydrolipoyl dehydrogenase: lpdA; pyruvate dehydrogenase E2 component (dihydrolipoyllysine-residue acetyltransferase): aceF (ETA_08150).
  4-Coumarate <=> 4-Hydroxystyrene. 4-Coumarate <=> 4-Hydroxystyrene + CO2 (R02952, EC 4.1.1.102). Catalysed by flavin prenyltransferase: ubiX.
  Sinapyl alcohol <=> Syringyl lignin (R03919, EC 1.11.1.21). Catalysed by catalase-peroxidase: katG (ETA_14080).
  L-Tyrosine <=> 3-(4-Hydroxyphenyl)pyruvate. L-Tyrosine + 2-Oxoglutarate <=> 3-(4-Hydroxyphenyl)pyruvate + L-Glutamate (R00734, EC 2.6.1.1, 2.6.1.57, 2.6.1.9). Catalysed by aspartate aminotransferase: aspC; histidinol-phosphate aminotransferase: hisC; aromatic-amino-acid transaminase: tyrB.
  Coniferyl alcohol <=> Guaiacyl lignin (R02596, EC 1.11.1.21). Catalysed by catalase-peroxidase: katG.
  4-Coumaryl alcohol <=> p-Hydroxyphenyl lignin (R04007, EC 1.11.1.21). Catalysed by catalase-peroxidase: katG.
  Dimethylallyl diphosphate <=> tRNA containing 6-isopentenyladenosine. Dimethylallyl diphosphate + tRNA adenine <=> Diphosphate + tRNA containing 6-isopentenyladenosine (R01122, EC 2.5.1.75). Catalysed by tRNA dimethylallyltransferase: miaA (ETA_29680).
  Dimethylallyl diphosphate <=> 1-Hydroxy-2-methyl-2-butenyl 4-diphosphate. Dimethylallyl diphosphate + 2 Oxidized ferredoxin + H2O <=> 1-Hydroxy-2-methyl-2-butenyl 4-diphosphate + 2 Reduced ferredoxin + 2 H+ (R08210, EC 1.17.7.4). Catalysed by 4-hydroxy-3-methylbut-2-en-1-yl diphosphate reductase: ispH.
  2,3-Dihydroxybenzoate <=> Enterochelin. 6 ATP + 3 2,3-Dihydroxybenzoate + 3 L-Serine <=> Enterochelin + 6 AMP + 6 Diphosphate (R07644, EC 6.3.2.14). Catalysed by enterobactin synthetase component D / holo-[acyl-carrier protein] synthase: pspT (ETA_29180).
  (S)-2-Acetolactate <=> (R)-Acetoin. (S)-2-Acetolactate <=> (R)-Acetoin + CO2 (R02948, EC 4.1.1.5). Catalysed by acetolactate decarboxylase: budA (ETA_00110), aldC (ETA_pET460240).
  L-Valine <=> 3-Methyl-2-oxobutanoic acid. L-Valine + Pyruvate <=> 3-Methyl-2-oxobutanoic acid + L-Alanine (R01215, EC 2.6.1.66). Catalysed by valine--pyruvate aminotransferase: avtA (ETA_34430); alanine-synthesizing transaminase: ETA_12020.
  2-Oxoglutarate <=> Succinyl-CoA. 2-Oxoglutarate + CoA + NAD+ <=> Succinyl-CoA + CO2 + NADH + H+ (R08549, EC 1.2.1.105). Catalysed by 2-oxoglutarate dehydrogenase E1 component: sucA (ETA_23040); dihydrolipoyl dehydrogenase: lpdA; 2-oxoglutarate dehydrogenase E2 component (dihydrolipoamide succinyltransferase): sucB (ETA_23030).
  L-Glutamate <=> 2-Oxoglutarate. 2 L-Glutamate + NADP+ <=> L-Glutamine + 2-Oxoglutarate + NADPH + H+ (R00114, EC 1.4.1.13). Catalysed by glutamate synthase (NADPH) large chain: ETA_03080.
  L-Glutamate <=> L-Glutamyl 5-phosphate. ATP + L-Glutamate <=> ADP + L-Glutamyl 5-phosphate (R00239, EC 2.7.2.11). Catalysed by glutamate 5-kinase: proB (ETA_25940).
  L-Glutamate <=> N-Acetyl-L-glutamate. Acetyl-CoA + L-Glutamate <=> CoA + N-Acetyl-L-glutamate (R00259, EC 2.3.1.1). Catalysed by amino-acid N-acetyltransferase: argA (ETA_27430).
  N-Acetyl-L-glutamate <=> N-Acetyl-L-glutamate 5-phosphate. ATP + N-Acetyl-L-glutamate <=> ADP + N-Acetyl-L-glutamate 5-phosphate (R02649, EC 2.7.2.8). Catalysed by acetylglutamate kinase: argB (ETA_01350).
  L-Glutamate + L-Aspartate 4-semialdehyde <=> 2-Oxoglutarate + L-2,4-Diaminobutanoate (R06977, EC 2.6.1.76). Catalysed by diaminobutyrate-2-oxoglutarate transaminase: dat (ETA_04460).
  Links L-2,4-Diaminobutanoate and 1,3-Diaminopropane. L-2,4-Diaminobutanoate <=> 1,3-Diaminopropane + CO2 (R07650, EC 4.1.1.86). Catalysed by L-2,4-diaminobutyrate decarboxylase: ddc (ETA_04470), ETA_30280.
  Uroporphyrinogen I <=> Coproporphyrinogen I. Uroporphyrinogen I <=> Coproporphyrinogen I + 4 CO2 (R04972, EC 4.1.1.37). Catalysed by uroporphyrinogen decarboxylase: hemE.
  Heme <=> Heme O. Heme + H2O + trans,trans-Farnesyl diphosphate <=> Heme O + Diphosphate (R07411, EC 2.5.1.141). Catalysed by heme o synthase: cyoE (ETA_25190).
  3-Phospho-D-glycerate <=> 3-Phospho-D-glyceroyl phosphate. ATP + 3-Phospho-D-glycerate <=> ADP + 3-Phospho-D-glyceroyl phosphate (R01512, EC 2.7.2.3). Catalysed by phosphoglycerate kinase: pgk (ETA_28140).
  3-Phospho-D-glycerate <=> 3-Phosphonooxypyruvate. 3-Phospho-D-glycerate + NAD+ <=> 3-Phosphonooxypyruvate + NADH + H+ (R01513, EC 1.1.1.95). Catalysed by D-3-phosphoglycerate dehydrogenase / 2-oxoglutarate reductase: serA (ETA_28070).
  L-Serine <=> Pyruvate. L-Serine <=> Pyruvate + Ammonia (R00220, EC 4.3.1.17, 4.3.1.19). Catalysed by L-serine dehydratase: sdaA (ETA_15250); threonine dehydratase: ilvA (ETA_01880); L-serine/L-threonine ammonia-lyase: ETA_16240.
  L-Serine <=> O-Phospho-L-serine. O-Phospho-L-serine + H2O <=> L-Serine + Orthophosphate (R00582, EC 3.1.3.3). Catalysed by phosphoserine phosphatase: serB (ETA_06720).
  O-Phospho-L-serine <=> 3-Phosphonooxypyruvate. O-Phospho-L-serine + 2-Oxoglutarate <=> 3-Phosphonooxypyruvate + L-Glutamate (R04173, EC 2.6.1.52). Catalysed by phosphoserine aminotransferase: serC (ETA_21450).
  L-Cystathionine <=> L-Homocysteine. L-Cystathionine + H2O <=> L-Homocysteine + Ammonia + Pyruvate (R01286, EC 4.4.1.13). Catalysed by cysteine-S-conjugate beta-lyase: metC (ETA_04490); cysteine-S-conjugate beta-lyase: ETA_14770.
  2-(2'-Methylthio)ethylmalic acid <=> 3-(2'-Methylthio)ethylmalic acid (R08620, EC 4.2.1.170). Catalysed by 3-isopropylmalate/(R)-2-methylmalate dehydratase large subunit: leuC, ETA_30520.
  2-Oxo-5-methylthiopentanoic acid <=> Homomethionine. 2-Oxo-5-methylthiopentanoic acid + L-Amino acid <=> Homomethionine + 2-Oxo acid (R08622, EC 2.6.1.-). Catalysed by branched-chain amino acid aminotransferase: ilvE.
  L-Homocysteine <=> L-Methionine. 5-Methyltetrahydropteroyltri-L-glutamate + L-Homocysteine <=> Tetrahydropteroyltri-L-glutamate + L-Methionine (R04405, EC 2.1.1.14). Catalysed by 5-methyltetrahydropteroyltriglutamate--homocysteine methyltransferase: metE (ETA_02310), ETA_10400.
  D-Glycerate <=> 2-Phospho-D-glycerate. D-Glycerate + ATP <=> 2-Phospho-D-glycerate + ADP (R08572, EC 2.7.1.165). Catalysed by glycerate 2-kinase: garK (ETA_27260).
  2-Phospho-D-glycerate <=> Phosphoenolpyruvate. 2-Phospho-D-glycerate <=> Phosphoenolpyruvate + H2O (R00658, EC 4.2.1.11). Catalysed by enolase 1/2/3: eno (ETA_27200).
  2-Phospho-D-glycerate <=> 3-Phospho-D-glycerate (R01518, EC 5.4.2.11). Catalysed by 2,3-bisphosphoglycerate-dependent phosphoglycerate mutase: gpmA (ETA_22810); 2,3-bisphosphoglycerate-dependent phosphoglycerate mutase: gpmB (ETA_06930).
  Ammonia <=> L-Glutamine. L-Glutamine + H2O <=> L-Glutamate + Ammonia (R00256, EC 3.5.1.2, 6.3.5.5). Catalysed by glutaminase: glsA (ETA_16980); carbamoyl-phosphate synthase large subunit: carB; carbamoyl-phosphate synthase small subunit: carA.
  L-Proline <=> (S)-1-Pyrroline-5-carboxylate. L-Proline + NAD+ <=> (S)-1-Pyrroline-5-carboxylate + NADH + H+ (R01248, EC 1.5.1.2). Catalysed by pyrroline-5-carboxylate reductase: proC (ETA_25660).
  L-Proline <=> (S)-1-Pyrroline-5-carboxylate. L-Proline + NADP+ <=> (S)-1-Pyrroline-5-carboxylate + NADPH + H+ (R01251, EC 1.5.1.2). Catalysed by pyrroline-5-carboxylate reductase: proC.
  L-Proline <=> (S)-1-Pyrroline-5-carboxylate. L-Proline + Quinone <=> (S)-1-Pyrroline-5-carboxylate + Hydroquinone (R01253, EC 1.5.5.2). Catalysed by RHH-type transcriptional regulator, proline utilization regulon repressor / proline dehydrogenase / delta 1-pyrroline-5-carboxylate dehydrogenase: putA (ETA_14300).
  ATP + Glycerol <=> ADP + sn-Glycerol 3-phosphate (R00847, EC 2.7.1.30). Catalysed by glycerol kinase: glpK (ETA_01140).
  Phosphatidate <=> CDP-diacylglycerol. CDP-diacylglycerol + H2O <=> CMP + Phosphatidate (R01797, EC 3.6.1.26). Catalysed by CDP-diacylglycerol pyrophosphatase: cdh (ETA_01000).
  CDP-diacylglycerol <=> Phosphatidylserine. CDP-diacylglycerol + L-Serine <=> CMP + Phosphatidylserine (R01800, EC 2.7.8.8). Catalysed by CDP-diacylglycerol---serine O-phosphatidyltransferase: pssA (ETA_09240).
  Phosphatidylserine <=> Phosphatidylethanolamine. Phosphatidylserine <=> Phosphatidylethanolamine + CO2 (R02055, EC 4.1.1.65). Catalysed by phosphatidylserine decarboxylase: psd (ETA_29750).
  Phosphatidate <=> CDP-diacylglycerol. CTP + Phosphatidate <=> Diphosphate + CDP-diacylglycerol (R01799, EC 2.7.7.41). Catalysed by phosphatidate cytidylyltransferase: cdsA (ETA_08960).
  Phosphatidate <=> 1-Acyl-sn-glycerol 3-phosphate. Phosphatidate + CoA <=> 1-Acyl-sn-glycerol 3-phosphate + Acyl-CoA (R02241, EC 2.3.1.51). Catalysed by 1-acyl-sn-glycerol-3-phosphate acyltransferase: plsC (ETA_04420).
  1,2-Diacyl-sn-glycerol <=> Phosphatidate. ATP + 1,2-Diacyl-sn-glycerol <=> ADP + Phosphatidate (R02240, EC 2.7.1.107). Catalysed by diacylglycerol kinase (ATP): dgkA (ETA_31020).
  Phosphatidylcholine <=> (9Z,12Z,15Z)-Octadecatrienoic acid. Phosphatidylcholine + H2O <=> 1-Acyl-sn-glycero-3-phosphocholine + (9Z,12Z,15Z)-Octadecatrienoic acid (R07859, EC 3.1.1.4). Catalysed by phospholipase A1/A2: pldA (ETA_02220).
  Phosphatidylcholine <=> (9Z,12Z,15Z)-Octadecatrienoic acid. Phosphatidylcholine + H2O <=> 2-Acyl-sn-glycero-3-phosphocholine + (9Z,12Z,15Z)-Octadecatrienoic acid (R07860, EC 3.1.1.32). Catalysed by phospholipase A1/A2: pldA.
  ADP <=> ATP. ATP + NDP <=> ADP + Nucleoside triphosphate (R00331, EC 2.7.4.6). Catalysed by nucleoside-diphosphate kinase: ndk (ETA_10240).
  L-Glutamate 5-semialdehyde <=> L-Glutamyl 5-phosphate. L-Glutamate 5-semialdehyde + Orthophosphate + NADP+ <=> L-Glutamyl 5-phosphate + NADPH + H+ (R03313, EC 1.2.1.41). Catalysed by glutamate-5-semialdehyde dehydrogenase: proA (ETA_25930).
  N-Acetyl-L-glutamate 5-semialdehyde <=> N-Acetyl-L-glutamate 5-phosphate. N-Acetyl-L-glutamate 5-semialdehyde + Orthophosphate + NADP+ <=> N-Acetyl-L-glutamate 5-phosphate + NADPH + H+ (R03443, EC 1.2.1.38). Catalysed by N-acetyl-gamma-glutamyl-phosphate reductase: argC (ETA_19320).
  L-Ornithine <=> Putrescine. L-Ornithine <=> Putrescine + CO2 (R00670, EC 4.1.1.17). Catalysed by ornithine decarboxylase: speC (ETA_28500).
  S-Adenosylmethioninamine + Putrescine <=> Spermidine. S-Adenosylmethioninamine + Putrescine <=> 5'-Methylthioadenosine + Spermidine (R01920, EC 2.5.1.16). Catalysed by spermidine synthase: speE (ETA_08310).
  sn-Glycerol 3-phosphate <=> Glycerone phosphate. sn-Glycerol 3-phosphate + NAD+ <=> Glycerone phosphate + NADH + H+ (R00842, EC 1.1.1.94). Catalysed by glycerol-3-phosphate dehydrogenase (NAD(P)+): gpsA (ETA_00910).
  sn-Glycerol 3-phosphate <=> Glycerone phosphate. sn-Glycerol 3-phosphate + NADP+ <=> Glycerone phosphate + NADPH + H+ (R00844, EC 1.1.1.94). Catalysed by glycerol-3-phosphate dehydrogenase (NAD(P)+): gpsA.
  sn-Glycerol 3-phosphate <=> Glycerone phosphate. sn-Glycerol 3-phosphate + FAD <=> Glycerone phosphate + FADH2 (R00848, EC 1.1.5.3). Catalysed by glycerol-3-phosphate dehydrogenase: glpD (ETA_32420).
  sn-Glycerol 3-phosphate <=> 1-Acyl-sn-glycerol 3-phosphate. sn-Glycerol 3-phosphate + Acyl-CoA <=> 1-Acyl-sn-glycerol 3-phosphate + CoA (R00851, EC 2.3.1.15). Catalysed by glycerol-3-phosphate O-acyltransferase: plsB (ETA_31030).
  sn-Glycerol 3-phosphate <=> 1-Acyl-sn-glycerol 3-phosphate. Acyl phosphate + sn-Glycerol 3-phosphate <=> 1-Acyl-sn-glycerol 3-phosphate + Orthophosphate (R12241, EC 2.3.1.275). Catalysed by acyl phosphate:glycerol-3-phosphate acyltransferase: ETA_04190.

This pathway is Biosynthesis of secondary metabolites - Erwinia tasmaniensis.
KEGG pathway eta01110
